A KEGG organism pathway
Organism: Bifidobacterium catenulatum DSM 16992 = JCM 1194 = LMG 11043 (Prokaryotes > Bacteria > Actinomycetota > Bifidobacterium)
Derived from the reference map by orthology, which does not show that the pathway is active here.
Only part of this genome's gene assignments is listed here.

Reactions
L-Tyrosine => L-Tyrosyl-tRNA(Tyr). ATP + L-Tyrosine + tRNA(Tyr) <=> AMP + Diphosphate + L-Tyrosyl-tRNA(Tyr) (R02918, EC 6.1.1.1). Catalysed by tyrosyl-tRNA synthetase: BBCT_1028.
L-Alanine => L-Alanyl-tRNA. ATP + L-Alanine + tRNA(Ala) <=> AMP + Diphosphate + L-Alanyl-tRNA (R03038, EC 6.1.1.7). Catalysed by alanyl-tRNA synthetase: BBCT_0747.
L-Arginine => L-Arginyl-tRNA(Arg). ATP + L-Arginine + tRNA(Arg) <=> AMP + Diphosphate + L-Arginyl-tRNA(Arg) (R03646, EC 6.1.1.19). Catalysed by arginyl-tRNA synthetase: BBCT_1462.
L-Asparaginyl-tRNA(Asn) => L-Aspartyl-tRNA(Asn). L-Asparaginyl-tRNA(Asn) + L-Glutamate + Orthophosphate + ADP <=> L-Aspartyl-tRNA(Asn) + L-Glutamine + ATP + H2O (R04212, EC 6.3.5.6). Catalysed by aspartyl-tRNA(Asn)/glutamyl-tRNA(Gln) amidotransferase subunit A: BBCT_1518; aspartyl-tRNA(Asn)/glutamyl-tRNA(Gln) amidotransferase subunit B: BBCT_1517; aspartyl-tRNA(Asn)/glutamyl-tRNA(Gln) amidotransferase subunit C: BBCT_1519.
L-Cysteine => L-Cysteinyl-tRNA(Cys). ATP + L-Cysteine + tRNA(Cys) <=> AMP + Diphosphate + L-Cysteinyl-tRNA(Cys) (R03650, EC 6.1.1.16). Catalysed by cysteinyl-tRNA synthetase: BBCT_0192.
Glutaminyl-tRNA => L-Glutamyl-tRNA(Gln). Glutaminyl-tRNA + L-Glutamate + Orthophosphate + ADP <=> L-Glutamyl-tRNA(Gln) + L-Glutamine + ATP + H2O (R03905, EC 6.3.5.7). Catalysed by aspartyl-tRNA(Asn)/glutamyl-tRNA(Gln) amidotransferase subunit A: BBCT_1518; aspartyl-tRNA(Asn)/glutamyl-tRNA(Gln) amidotransferase subunit B: BBCT_1517; aspartyl-tRNA(Asn)/glutamyl-tRNA(Gln) amidotransferase subunit C: BBCT_1519.
Glycine => Glycyl-tRNA(Gly). ATP + Glycine + tRNA(Gly) <=> AMP + Diphosphate + Glycyl-tRNA(Gly) (R03654, EC 6.1.1.14). Catalysed by glycyl-tRNA synthetase: BBCT_1243.
L-Histidine => L-Histidyl-tRNA(His). ATP + L-Histidine + tRNA(His) <=> AMP + Diphosphate + L-Histidyl-tRNA(His) (R03655, EC 6.1.1.21). Catalysed by histidyl-tRNA synthetase: BBCT_0578.
L-Isoleucine => L-Isoleucyl-tRNA(Ile). ATP + L-Isoleucine + tRNA(Ile) <=> AMP + Diphosphate + L-Isoleucyl-tRNA(Ile) (R03656, EC 6.1.1.5). Catalysed by isoleucyl-tRNA synthetase: BBCT_1287.
L-Leucine => L-Leucyl-tRNA. ATP + L-Leucine + tRNA(Leu) <=> AMP + Diphosphate + L-Leucyl-tRNA (R03657, EC 6.1.1.4). Catalysed by leucyl-tRNA synthetase: BBCT_0899.
L-Lysine => L-Lysyl-tRNA. ATP + L-Lysine + tRNA(Lys) <=> AMP + Diphosphate + L-Lysyl-tRNA (R03658, EC 6.1.1.6). Catalysed by lysyl-tRNA synthetase, class II: BBCT_0365.
L-Methionine => L-Methionyl-tRNA. ATP + L-Methionine + tRNA(Met) <=> AMP + Diphosphate + L-Methionyl-tRNA (R03659, EC 6.1.1.10). Catalysed by methionyl-tRNA synthetase: BBCT_1584.
L-Methionyl-tRNA + 10-Formyltetrahydrofolate <=> Tetrahydrofolate + N-Formylmethionyl-tRNA (R03940, EC 2.1.2.9). Catalysed by methionyl-tRNA formyltransferase: BBCT_0546.
L-Phenylalanine => L-Phenylalanyl-tRNA(Phe). ATP + L-Phenylalanine + tRNA(Phe) <=> AMP + Diphosphate + L-Phenylalanyl-tRNA(Phe) (R03660, EC 6.1.1.20). Catalysed by phenylalanyl-tRNA synthetase alpha chain: BBCT_1041; phenylalanyl-tRNA synthetase beta chain: BBCT_1040.
L-Proline => L-Prolyl-tRNA(Pro). ATP + L-Proline + tRNA(Pro) <=> AMP + Diphosphate + L-Prolyl-tRNA(Pro) (R03661, EC 6.1.1.15). Catalysed by prolyl-tRNA synthetase: BBCT_0435.
L-Serine => L-Seryl-tRNA(Ser). ATP + L-Serine + tRNA(Ser) <=> AMP + Diphosphate + L-Seryl-tRNA(Ser) (R03662, EC 6.1.1.11). Catalysed by seryl-tRNA synthetase: BBCT_0353.
L-Threonine => L-Threonyl-tRNA(Thr). ATP + L-Threonine + tRNA(Thr) <=> AMP + Diphosphate + L-Threonyl-tRNA(Thr) (R03663, EC 6.1.1.3). Catalysed by threonyl-tRNA synthetase: BBCT_0974.
L-Tryptophan => L-Tryptophanyl-tRNA(Trp). ATP + L-Tryptophan + tRNA(Trp) <=> AMP + Diphosphate + L-Tryptophanyl-tRNA(Trp) (R03664, EC 6.1.1.2). Catalysed by tryptophanyl-tRNA synthetase: BBCT_0019.
L-Valine => L-Valyl-tRNA(Val). ATP + L-Valine + tRNA(Val) <=> AMP + Diphosphate + L-Valyl-tRNA(Val) (R03665, EC 6.1.1.9). Catalysed by valyl-tRNA synthetase: BBCT_1509.
L-Aspartate => L-Aspartyl-tRNA(Asp). tRNA(Asp) + L-Aspartate + ATP <=> L-Aspartyl-tRNA(Asp) + Diphosphate + AMP (R05577, EC 6.1.1.12). Catalysed by aspartyl-tRNA synthetase: BBCT_0579.
L-Glutamate => L-Glutamyl-tRNA(Glu). tRNA(Glu) + L-Glutamate + ATP <=> L-Glutamyl-tRNA(Glu) + Diphosphate + AMP (R05578, EC 6.1.1.17). Catalysed by glutamyl-tRNA synthetase: BBCT_0158.
L-Serine => L-Seryl-tRNA(Sec). ATP + L-Serine + tRNA(Sec) <=> AMP + Diphosphate + L-Seryl-tRNA(Sec) (R08218, EC 6.1.1.11). Catalysed by seryl-tRNA synthetase: BBCT_0353.

Other genes on the map
BBCT_tRNA30: tRNA-Arg [K14219]
BBCT_tRNA50: tRNA-Arg [K14219]
BBCT_tRNA38: tRNA-Asn [K14220]
BBCT_tRNA20: tRNA-Asp [K14221]
BBCT_tRNA22: tRNA-Asp [K14221]
BBCT_tRNA08: tRNA-Gln [K14223]
BBCT_tRNA47: tRNA-Gln [K14223]
BBCT_tRNA23: tRNA-Phe [K14231]

The pathway described above: Aminoacyl-tRNA biosynthesis - Bifidobacterium catenulatum DSM 16992 = JCM 1194 = LMG 11043
KEGG pathway bcat00970
Class: Genetic Information Processing > Translation
